1392476.3 (emmamglass/PATHGENN): Nitrogen metabolism
Organism: Staphylococcus aureus subsp. aureus 6850
4 reactions and 11 genes.
The model file names no subsystems; reactions are grouped by the subsystem or pathway that their identifiers have in BiGG, VMH, KEGG or MetaCyc, so a group may be only a fragment of its pathway.
The model names genes by KEGG entries, such as mfs:MFS40622_1279. These are probably homologs, not this organism's own genes.

1. reduced ferredoxin:dinitrogen oxidoreductase (ATP-hydrolysing) (rxn06874_c), EC 1.18.6.1
   N2 + 16 H2O + 16 ATP + 8 Reducedferredoxin ⇌ H2 + 16 ADP + 16 Phosphate + 2 NH3 + 6 H+ + 8 Oxidizedferredoxin  (cytosol)
   Genes: mfs:MFS40622_1279

2. ATP:carbamate phosphotransferase (rxn01016_c), EC 2.7.2.2
   Carbamate + ATP ⇌ ADP + Carbamoylphosphate  (cytosol)
   Genes: haxi:HAALTHF_04080n or suj:SAA6159_02528 or saue:RSAU_001086 or sah:SaurJH1_1253 or sau:SA1045

3. ethylnitronate:oxygen 2-oxidoreductase (nitrite-forming) (rxn14250_c), EC 1.13.12.16
   Ethylnitronate + O2 + H+ + FMNH2 ⇌ H2O + FMN + Acetaldehyde + Nitrite  (cytosol)
   Genes: suu:M013TW_03140

4. ammonium-hydroxide:NADP+ oxidoreductase (rxn14028_c), EC 1.7.1.4
   3 NADH + 4 H+ + Nitrite → NH4OH + H2O + 3 NAD  (cytosol)
   Genes: saue:RSAU_002237 or psyt:DSAG12_01131 or saue:RSAU_002238 or tma:TM0754